Pelagibacter_ubique_HTCC1062_SEED_model (yw595/SEED): Reactions with no subsystem (part 3 of 3)
Organism: Candidatus Pelagibacter ubique HTCC1062
409 reactions and 171 genes.

267. heptosyltransferase IV (LPS core synthesis), EC 2.4.1.56
   ADP-L-glycero-D-manno-heptose + glucosyl-glucosyl-galactosyl-glucosyl-inner core oligosaccharide lipid A <=> ADP + core oligosaccharide lipid A  (cytosol)
   Genes: INITIALGAPFILLING

268. salicylate,NADH:oxygen oxidoreductase, EC 1.14.13.1
   NADH + O2 + 2 H+ + 3-Methylsalicylate => H2O + NAD + CO2 + 3-Methylcatechol  (cytosol)
   Genes: peg.769

269. 4-methyl-3-oxo-pentanoyl-ACP:NADP+ oxidoreductase, EC 1.1.1.0
   NADPH + H+ + 4-methyl-3-oxo-pentanoyl-ACP <=> NADP + 4-methyl-3-hydroxy-pentanoyl-ACP  (cytosol)
   Genes: (peg.349) or (peg.895)

270. 4-methyl-3-hydroxy-pentanoyl-ACP hydro-lyase, EC 4.2.1.0
   4-methyl-3-hydroxy-pentanoyl-ACP <=> H2O + 4-methyl-trans-pent-2-enoyl-ACP  (cytosol)
   Genes: peg.1011

271. 4-methyl-trans-pent-2-enoyl-ACP:NAD+ oxidoreductase (A-specific), EC 1.3.1.0
   NADH + H+ + 4-methyl-trans-pent-2-enoyl-ACP => NAD + 4-methyl-pentanoyl-ACP  (cytosol)
   Genes: peg.410

272. Glutathione:hydrogen-peroxide oxidoreductase, EC 1.11.1.9
   H2O2 + 2 GSH => 2 H2O + Oxidized glutathione  (cytosol)
   Genes: peg.1174

273. (S)-3-Hydroxyhexadecanoyl-CoA:NAD+ oxidoreductase, EC 1.1.1.35
   NAD + (S)-3-Hydroxyhexadecanoyl-CoA <=> NADH + H+ + 3-Oxopalmitoyl-CoA  (cytosol)
   Genes: peg.472

274. salicylate,NADH:oxygen oxidoreductase (1-hydroxylating,, EC 1.14.13.1
   NADH + O2 + 2 H+ + SALC => H2O + NAD + CO2 + Catechol  (cytosol)
   Genes: peg.769

275. sn-Glycerol ABC transport, EC 3.6.3.20, 7.6.2.j
   H2O [cytosol] + ATP [cytosol] + Glycerol-3-phosphate [extracellular] => ADP [cytosol] + Phosphate [cytosol] + H+ [cytosol] + Glycerol-3-phosphate [cytosol]
   Genes: (peg.1289) or (peg.33) or (peg.663 and peg.665)

276. glycerol-3-phosphate acyltransferase (C14:1), EC 2.3.1.15
   Glycerol-3-phosphate + Tetradecenoyl-ACP => ACP + 1-tetradec-7-enoyl-sn-glycerol 3-phosphate  (cytosol)
   Genes: peg.1247 and peg.1338

277. glycerol-3-phosphate acyltransferase (C12:0), EC 2.3.1.15
   Glycerol-3-phosphate + Dodecanoyl-ACP => ACP + 1-dodecanoyl-sn-glycerol 3-phosphate  (cytosol)
   Genes: peg.1247 and peg.1338

278. Phosphatidylglycerol synthase (n-C16:1), EC 2.7.8.5
   Glycerol-3-phosphate + CDP-1,2-dihexadec-9-enoylglycerol <=> CMP + Phosphatidylglycerophosphate dihexadec-9-enoyl  (cytosol)
   Genes: peg.688

279. phosphatidylglycerol phosphate phosphatase (n-C16:1), EC 3.1.3.27
   H2O + Phosphatidylglycerophosphate dihexadec-9-enoyl => Phosphate + H+ + Phosphatidylglycerol dihexadec-9-enoyl  (cytosol)
   Genes: peg.1081

280. glycerol-3-phosphate acyltransferase (C18:0), EC 2.3.1.15
   Glycerol-3-phosphate + Octadecanoyl-ACP => ACP + 1-octadecanoyl-sn-glycerol 3-phosphate  (cytosol)
   Genes: peg.1247 and peg.1338

281. glycerol-3-phosphate acyltransferase (C14:0), EC 2.3.1.15
   Glycerol-3-phosphate + Myristoyl-ACP => ACP + 1-tetradecanoyl-sn-glycerol 3-phosphate  (cytosol)
   Genes: peg.1247 and peg.1338

282. anteisopentadecanoyl-CDPdiacylglycerol:sn-glycerol-3-phosphate 3-phosphatidyltransferase, EC 2.7.8.5
   Glycerol-3-phosphate + CDP-1,2-dianteisopentadecanoylglycerol <=> CMP + Dianteisopentadecanoylphosphatidylglycerophosphate  (cytosol)
   Genes: peg.688

283. anteisopentadecanoyl-Phosphatidylglycerophosphate phosphohydrolase, EC 3.1.3.27
   H2O + Dianteisopentadecanoylphosphatidylglycerophosphate => Phosphate + H+ + Dianteisopentadecanoylphosphatidylglycerol  (cytosol)
   Genes: peg.1081

284. isotetradecanoyl-CDPdiacylglycerol:sn-glycerol-3-phosphate 3-phosphatidyltransferase, EC 2.7.8.5
   Glycerol-3-phosphate + CDP-1,2-diisotetradecanoylglycerol <=> CMP + Diisotetradecanoylphosphatidylglycerophosphate  (cytosol)
   Genes: peg.688

285. isotetradecanoyl-Phosphatidylglycerophosphate phosphohydrolase, EC 3.1.3.27
   H2O + Diisotetradecanoylphosphatidylglycerophosphate => Phosphate + H+ + Diisotetradecanoylphosphatidylglycerol  (cytosol)
   Genes: peg.1081

286. glycerol-3-phosphate acyltransferase (C16:1), EC 2.3.1.15
   Glycerol-3-phosphate + Hexadecenoyl-ACP => ACP + 1-hexadec-9-enoyl-sn-glycerol 3-phosphate  (cytosol)
   Genes: peg.1247 and peg.1338

287. isopentadecanoyl-CDPdiacylglycerol:sn-glycerol-3-phosphate 3-phosphatidyltransferase, EC 2.7.8.5
   Glycerol-3-phosphate + CDP-1,2-diisopentadecanoylglycerol <=> CMP + Diisopentadecanoylphosphatidylglycerophosphate  (cytosol)
   Genes: peg.688

288. isopentadecanoyl-Phosphatidylglycerophosphate phosphohydrolase, EC 3.1.3.27
   H2O + Diisopentadecanoylphosphatidylglycerophosphate => Phosphate + H+ + Diisopentadecanoylphosphatidylglycerol  (cytosol)
   Genes: peg.1081

289. glycerol-3-phosphate acyltransferase (C18:1), EC 2.3.1.15
   Glycerol-3-phosphate + Octadecenoyl-ACP => ACP + 1-octadec-11-enoyl-sn-glycerol 3-phosphate  (cytosol)
   Genes: peg.1247 and peg.1338

290. glycerol-3-phosphate acyltransferase (C16:0), EC 2.3.1.15
   Glycerol-3-phosphate + Palmitoyl-ACP => ACP + 1-hexadecanoyl-sn-glycerol 3-phosphate  (cytosol)
   Genes: peg.1247 and peg.1338

291. isohexadecanoyl-lipoteichoic acid synthesis (n=24), linked, N-acetylglucosamine substituted, EC 2.7.8.-
   24 UDP-N-acetylglucosamine + Isohexadecanoyllipoteichoic acid (n=24), linked, unsubstituted <=> 24 UDP + Isohexadecanoyllipoteichoic acid (n=24), linked, N-acetyl-D-glucosamine  (cytosol)
   Genes: peg.1046

292. ATP:nicotinamide-nucleotide adenylyltransferase, EC 2.7.7.18
   ATP + Nicotinamide ribonucleotide <=> NAD + PPi  (cytosol)
   Genes: peg.1185

293. 8-methyl-3-oxo-nonanoyl-ACP:NADP+ oxidoreductase, EC 1.1.1.0
   NADPH + H+ + 8-methyl-3-oxo-nonanoyl-ACP <=> NADP + 8-methyl-3-hydroxy-nonanoyl-ACP  (cytosol)
   Genes: (peg.349) or (peg.895)

294. 8-methyl-3-hydroxy-nonanoyl-ACP hydro-lyase, EC 4.2.1.0
   8-methyl-3-hydroxy-nonanoyl-ACP <=> H2O + 8-methyl-trans-non-2-enoyl-ACP  (cytosol)
   Genes: peg.1011

295. 8-methyl-trans-non-2-enoyl-ACP:NAD+ oxidoreductase (A-specific), EC 1.3.1.0
   NADH + H+ + 8-methyl-trans-non-2-enoyl-ACP => NAD + 8-methyl-nonanoyl-ACP  (cytosol)
   Genes: peg.410

296. stearoyl-lipoteichoic acid synthesis (n=24), linked, N-acetylglucosamine substituted, EC 2.7.8.-
   24 UDP-N-acetylglucosamine + Stearoyllipoteichoic acid (n=24), linked, unsubstituted <=> 24 UDP + Stearoyllipoteichoic acid (n=24), linked, N-acetyl-D-glucosamine  (cytosol)
   Genes: peg.1046

297. anteisopentadecanoyl-phosphatidate cytidylyltransferase, EC 2.7.7.41
   CTP + 1,2-dianteisopentadecanoyl-sn-glycerol 3-phosphate <=> PPi + CDP-1,2-dianteisopentadecanoylglycerol  (cytosol)
   Genes: peg.1007

298. anteisopentadecanoyl-CDPdiacylglycerol-serine O-phosphatidyltransferase, EC 2.7.8.8
   L-Serine + CDP-1,2-dianteisopentadecanoylglycerol => CMP + H+ + Dianteisopentadecanoylphosphatidylserine  (cytosol)
   Genes: peg.72

299. anteisopentadecanoyl-phosphatidylserine decarboxylase, EC 4.1.1.65
   2 H+ + Dianteisopentadecanoylphosphatidylserine <=> CO2 + Dianteisopentadecanoylphosphatidylethanolamine  (cytosol)
   Genes: peg.71

300. FACOAL160(ISO), EC 6.2.1.3
   ATP + CoA + H+ + fa6 => PPi + AMP + fa6coa  (cytosol)
   Genes: peg.530

301. potassium transport out via proton antiport, EC 2.A.37.-.-
   H+ [extracellular] + K+ [cytosol] <=> H+ [cytosol] + K+ [extracellular]
   Genes: (peg.1084 and peg.1085) or (peg.1112)

302. CDP-diacylglycerol synthetase (n-C16:1), EC 2.7.7.41
   CTP + 1,2-dihexadec-9-enoyl-sn-glycerol 3-phosphate <=> PPi + CDP-1,2-dihexadec-9-enoylglycerol  (cytosol)
   Genes: peg.1007

303. Phosphatidylserine syntase (n-C16:1), EC 2.7.8.8
   L-Serine + CDP-1,2-dihexadec-9-enoylglycerol => CMP + H+ + phosphatidylserine dihexadec-9-enoyl  (cytosol)
   Genes: peg.72

304. Phosphatidylserine decarboxylase (n-C16:1), EC 4.1.1.65
   2 H+ + phosphatidylserine dihexadec-9-enoyl <=> CO2 + phosphatidylethanolamine dihexadec-9enoyl  (cytosol)
   Genes: peg.71

305. (R)-Glycerate:NADP+ oxidoreductase, EC 1.1.1.60
   NADP + Glycerate <=> NADPH + H+ + Tartronate semialdehyde  (cytosol)
   Genes: (peg.216) or (peg.671)

306. (S)-Hydroxyoctanoyl-CoA:NAD+ oxidoreductase, EC 1.1.1.35
   NAD + (S)-Hydroxyoctanoyl-CoA <=> NADH + H+ + 3-Oxooctanoyl-CoA  (cytosol)
   Genes: peg.472

307. FACOAL150(anteiso), EC 6.2.1.3
   ATP + CoA + H+ + fa4 => PPi + AMP + fa4coa  (cytosol)
   Genes: peg.530

308. (S)-3-hydroxyacyl-CoA:NAD+ oxidoreductase, EC 1.1.1.35
   NAD + (3S)-3-Hydroxyadipyl-CoA <=> NADH + H+ + 3-Oxoadipyl-CoA  (cytosol)
   Genes: peg.472

309. (S)-3-Hydroxydodecanoyl-CoA:NAD+ oxidoreductase, EC 1.1.1.35
   NAD + (S)-3-Hydroxydodecanoyl-CoA <=> NADH + H+ + 3-Oxododecanoyl-CoA  (cytosol)
   Genes: peg.472

310. isopentadecanoyl-phosphatidate cytidylyltransferase, EC 2.7.7.41
   CTP + 1,2-diisopentadecanoyl-sn-glycerol 3-phosphate <=> PPi + CDP-1,2-diisopentadecanoylglycerol  (cytosol)
   Genes: peg.1007

311. isopentadecanoyl-CDPdiacylglycerol-serine O-phosphatidyltransferase, EC 2.7.8.8
   L-Serine + CDP-1,2-diisopentadecanoylglycerol => CMP + H+ + Diisopentadecanoylphosphatidylserine  (cytosol)
   Genes: peg.72

312. isopentadecanoyl-phosphatidylserine decarboxylase, EC 4.1.1.65
   2 H+ + Diisopentadecanoylphosphatidylserine <=> CO2 + Diisopentadecanoylphosphatidylethanolamine  (cytosol)
   Genes: peg.71

313. L-Proline-ABC transport, EC 3.6.3.22
   H2O [cytosol] + ATP [cytosol] + L-Proline [extracellular] => ADP [cytosol] + Phosphate [cytosol] + H+ [cytosol] + L-Proline [cytosol]
   Genes: (peg.356 and peg.357) or (peg.361) or (peg.748 and peg.749 and peg.750)

314. palmitoyl-lipoteichoic acid synthesis (n=24), linked, N-acetylglucosamine substituted, EC 2.7.8.-
   24 UDP-N-acetylglucosamine + Palmitoyllipoteichoic acid (n=24), linked, unsubstituted <=> 24 UDP + Palmitoyllipoteichoic acid (n=24), linked, N-acetyl-D-glucosamine  (cytosol)
   Genes: peg.1046

315. fatty-acid--CoA ligase (hexadecenoate), peroxisomal, EC 6.2.1.3
   ATP + CoA + H+ + hexadecenoate => PPi + AMP + Hexadecenoyl-CoA  (cytosol)
   Genes: peg.530

316. myristoyl-lipoteichoic acid synthesis (n=24), linked, N-acetylglucosamine substituted, EC 2.7.8.-
   24 UDP-N-acetylglucosamine + Myristoyllipoteichoic acid (n=24), linked, unsubstituted <=> 24 UDP + Myristoyllipoteichoic acid (n=24), linked, N-acetyl-D-glucosamine  (cytosol)
   Genes: peg.1046

317. FACOAL150(ISO), EC 6.2.1.3
   ATP + CoA + H+ + fa3 => PPi + AMP + fa3coa  (cytosol)
   Genes: peg.530

318. (S)-3-Hydroxydodecanoyl-CoA hydro-lyase, EC 4.2.1.17
   (S)-3-Hydroxydodecanoyl-CoA <=> H2O + (2E)-Dodecenoyl-CoA  (cytosol)
   Genes: (peg.300) or (peg.472)

319. Formate:NAD+ oxidoreductase, EC 1.2.1.2
   NAD + Formate => NADH + CO2  (cytosol)
   Genes: peg.213

320. (S)-Hydroxyoctanoyl-CoA hydro-lyase, EC 4.2.1.17
   (S)-Hydroxyoctanoyl-CoA <=> H2O + (2E)-Octenoyl-CoA  (cytosol)
   Genes: (peg.300) or (peg.472)

321. (S)-Dihydroorotate:oxygen oxidoreductase, EC 1.3.3.1
   O2 + S-Dihydroorotate => H2O2 + Orotate  (cytosol)
   Genes: peg.1110

322. anteisoheptadecanoyl-lipoteichoic acid synthesis (n=24), linked, N-acetylglucosamine substituted, EC 2.7.8.-
   24 UDP-N-acetylglucosamine + Anteisoheptadecanoyllipoteichoic acid (n=24), linked, unsubstituted <=> 24 UDP + Anteisoheptadecanoyllipoteichoic acid (n=24), linked, N-acetyl-D-glucosamine  (cytosol)
   Genes: peg.1046

323. trans,trans-Farnesyl-diphosphate:isopentenyl-diphosphate, EC 2.5.1.29
   Isopentenyldiphosphate + Farnesyldiphosphate => PPi + Geranylgeranyl diphosphate  (cytosol)
   Genes: (peg.1221) or (peg.1296)

324. Geranylgeranyl-diphosphate:geranylgeranyl-diphosphate, EC 2.5.1.32
   2 Geranylgeranyl diphosphate => PPi + Prephytoene diphosphate  (cytosol)
   Genes: peg.780

325. prephytoene diphosphate:geranylgeranyl-diphosphate, EC 2.5.1.32
   Prephytoene diphosphate => PPi + 15-cis-Phytoene  (cytosol)
   Genes: peg.780

326. prephytoene diphosphate:geranylgeranyl-diphosphate, EC 2.5.1.32
   Prephytoene diphosphate => PPi + Phytoene  (cytosol)
   Genes: peg.780

327. GGTT, EC 2.5.1.81
   Isopentenyldiphosphate + Geranylgeranyl diphosphate => PPi + pendp  (cytosol)
   Genes: (peg.1221) or (peg.1296)

328. PPTT, EC 2.5.1.33
   Isopentenyldiphosphate + pendp => PPi + all-trans-Hexaprenyl diphosphate  (cytosol)
   Genes: (peg.1221) or (peg.1296)

329. trans-hexaprenyltranstransferase, EC 2.5.1.30
   Isopentenyldiphosphate + all-trans-Hexaprenyl diphosphate => PPi + all-trans-Heptaprenyl diphosphate  (cytosol)
   Genes: (peg.1221) or (peg.1296)

330. rxn12008, EC 2.5.1.-
   Isopentenyldiphosphate + all-trans-Heptaprenyl diphosphate => PPi + Farnesylfarnesylgeraniol  (cytosol)
   Genes: (peg.1221) or (peg.1296)

331. (S)-3-Hydroxytetradecanoyl-CoA:NAD+ oxidoreductase, EC 1.1.1.35
   NAD + (S)-3-Hydroxytetradecanoyl-CoA <=> NADH + H+ + 3-Oxotetradecanoyl-CoA  (cytosol)
   Genes: peg.472

332. adenylate kinase (Inorganic triphosphate), EC 2.7.4.3
   AMP + H+ + Triphosphate <=> ADP + PPi  (cytosol)
   Genes: peg.1350

333. Carbonic acid hydro-lyase, EC 4.2.1.1
   H+ + H2CO3 <=> H2O + CO2  (cytosol)
   Genes: peg.822

334. allantoin transport in via proton symport
   H+ [extracellular] + Allantoin [extracellular] <=> H+ [cytosol] + Allantoin [cytosol]
   Genes: peg.970

335. ITP:cytidine 5'-phosphotransferase, EC 2.7.1.48
   ITP + Cytidine <=> CMP + IDP  (cytosol)
   Genes: peg.803

336. isotetradecanoyl-phosphatidate cytidylyltransferase, EC 2.7.7.41
   CTP + 1,2-diisotetradecanoyl-sn-glycerol 3-phosphate <=> PPi + CDP-1,2-diisotetradecanoylglycerol  (cytosol)
   Genes: peg.1007

337. isotetradecanoyl-CDPdiacylglycerol-serine O-phosphatidyltransferase, EC 2.7.8.8
   L-Serine + CDP-1,2-diisotetradecanoylglycerol => CMP + H+ + Diisotetradecanoylphosphatidylserine  (cytosol)
   Genes: peg.72

338. isotetradecanoyl-phosphatidylserine decarboxylase, EC 4.1.1.65
   2 H+ + Diisotetradecanoylphosphatidylserine <=> CO2 + Diisotetradecanoylphosphatidylethanolamine  (cytosol)
   Genes: peg.71

339. isotetradecanoyl-lipoteichoic acid synthesis (n=24), linked, N-acetylglucosamine substituted, EC 2.7.8.-
   24 UDP-N-acetylglucosamine + Isotetradecanoyllipoteichoic acid (n=24), linked, unsubstituted <=> 24 UDP + Isotetradecanoyllipoteichoic acid (n=24), linked, N-acetyl-D-glucosamine  (cytosol)
   Genes: peg.1046

340. isopentadecanoyl-lipoteichoic acid synthesis (n=24), linked, N-acetylglucosamine substituted, EC 2.7.8.-
   24 UDP-N-acetylglucosamine + Isopentadecanoyllipoteichoic acid (n=24), linked, unsubstituted <=> 24 UDP + Isopentadecanoyllipoteichoic acid (n=24), linked, N-acetyl-D-glucosamine  (cytosol)
   Genes: peg.1046

341. (S)-Hydroxydecanoyl-CoA:NAD+ oxidoreductase, EC 1.1.1.35
   NAD + (S)-Hydroxydecanoyl-CoA <=> NADH + H+ + 3-Oxodecanoyl-CoA  (cytosol)
   Genes: peg.472

342. FACOAL170(anteiso), EC 6.2.1.3
   ATP + CoA + H+ + fa12 => PPi + AMP + fa12coa  (cytosol)
   Genes: peg.530

343. Phosphoenolpyruvate:UDP-N-acetyl-D-glucosamine, EC 2.5.1.7
   UDP-N-acetylglucosamine + Phosphoenolpyruvate <=> Phosphate + H+ + UDP-N-acetylglucosamine enolpyruvate  (cytosol)
   Genes: peg.729

344. UDP-N-acetylmuramate:NADP+ oxidoreductase, EC 1.1.1.158, 1.3.1.98
   NADPH + H+ + UDP-N-acetylglucosamine enolpyruvate => NADP + UDP-MurNAc  (cytosol)
   Genes: peg.389

345. salicylate,NADH:oxygen oxidoreductase, EC 1.14.13.1
   NADH + O2 + 2 H+ + m-Cresotic acid => H2O + NAD + CO2 + 4-Methylcatechol  (cytosol)
   Genes: peg.769

346. fatty-acid--CoA ligase (tetradecanoate), EC 6.2.1.3
   ATP + CoA + H+ + Myristic acid => PPi + AMP + Myristoyl-CoA  (cytosol)
   Genes: peg.530

347. cytosine transport in via proton symport
   H+ [extracellular] + Cytosine [extracellular] <=> H+ [cytosol] + Cytosine [cytosol]
   Genes: peg.970

348. D-AlanineD-Alanine ligase (ADP-forming), EC 6.3.2.4
   ATP + 2 D-Alanine => ADP + Phosphate + H+ + Ala-Ala  (cytosol)
   Genes: peg.388

349. UDP-N-acetylmuramoyl-L-alanyl-D-glutamyl-meso-2,6-, EC 6.3.2.15
   ATP + Ala-Ala + UDP-N-acetylmuramoyl-L-alanyl-D-gamma-glutamyl-meso-2-6-diaminopimelate => ADP + Phosphate + H+ + UDP-N-acetylmuramoyl-L-alanyl-D-glutamyl-6-carboxy-L-lysyl-D-alanyl- D-alanine  (cytosol)
   Genes: INITIALGAPFILLING

350. dihydoorotic acid dehydrogenase (quinone8), EC 1.3.3.1, 1.3.5.2
   S-Dihydroorotate + Ubiquinone-8 => Orotate + Ubiquinol-8  (cytosol)
   Genes: peg.1110

351. L-Isoleucine-ABC transport, EC 3.6.3.22
   H2O [cytosol] + ATP [cytosol] + L-Isoleucine [extracellular] => ADP [cytosol] + Phosphate [cytosol] + H+ [cytosol] + L-Isoleucine [cytosol]
   Genes: (peg.142 and peg.143 and peg.144 and peg.145) or (peg.568) or (peg.571 and peg.572 and peg.573 and peg.574) or (peg.579 and peg.580 and peg.581 and peg.582)

352. ATP phosphohydrolase (protein-secreting), EC 3.6.1.3
   H2O + ATP => ADP + Phosphate + H+  (cytosol)
   Genes: none (spontaneous)

353. 2-Oxo-4-methyl-3-carboxypentanoate decarboxylation
   H+ + 2-isopropyl-3-oxosuccinate => CO2 + 4MOP  (cytosol)
   Genes: none (spontaneous)

354. 4-Methyl-2-oxopentanoate:NAD+ oxidoreductase, EC 1.2.1.25
   NAD + CoA + 4MOP <=> NADH + CO2 + Isovaleryl-CoA  (cytosol)
   Genes: GAPFILLING

355. rxn04132
   H2O + 5-Hydroxyisourate => CO2 + (R)-Allantoin  (cytosol)
   Genes: none (spontaneous)

356. rxn04133
   H2O + 5-Hydroxyisourate => CO2 + Allantoin  (cytosol)
   Genes: none (spontaneous)

357. H2Ot5
   H2O [cytosol] => H2O [extracellular]
   Genes: none (spontaneous)

358. CO2 transport via diffusion
   CO2 [extracellular] <=> CO2 [cytosol]
   Genes: none (spontaneous)

359. O2 transport via diffusion
   O2 [extracellular] <=> O2 [cytosol]
   Genes: none (spontaneous)

360. L-glutamate 5-semialdehyde dehydratase (spontaneous)
   L-Glutamate5-semialdehyde => H2O + H+ + 1-Pyrroline-5-carboxylate  (cytosol)
   Genes: none (spontaneous)

361. rxn05116
   H+ + 2-Amino-3-oxo-4-phosphonooxybutyrate => CO2 + 3-Amino-2-oxopropyl phosphate  (cytosol)
   Genes: none (spontaneous)

362. rxn03012, EC 3.5.99.-
   L-2-Amino-6-oxopimelate => H2O + H+ + tetrahydrodipicolinate  (cytosol)
   Genes: none (spontaneous)

363. carbamate hydro-lyase, EC 4.2.1.104
   2 H+ + Carbamate <=> CO2 + NH3  (cytosol)
   Genes: none (spontaneous)

364. L-2-amino-3-oxobutanoate decarboxylation (spontaneous)
   H+ + L-2-Amino-acetoacetate => CO2 + Aminoacetone  (cytosol)
   Genes: none (spontaneous)

365. rxn04457
   H+ + 5-Hydroxy-2-oxo-4-ureido-2,5-dihydro-1H-imidazole-5-carboxylate => CO2 + (R)-Allantoin  (cytosol)
   Genes: none (spontaneous)

366. rxn04456, EC 4.1.1.-
   H+ + 5-Hydroxy-2-oxo-4-ureido-2,5-dihydro-1H-imidazole-5-carboxylate => CO2 + Allantoin  (cytosol)
   Genes: none (spontaneous)

367. 2-Aminoadipate 6-semialdehyde, EC 1.4.1.18
   2-Aminoadipate 6-semialdehyde => H2O + H+ + delta1-Piperideine-6-L-carboxylate  (cytosol)
   Genes: none (spontaneous)

368. 6-Amino-2-oxohexanoate cyclation
   2-Oxo-6-aminocaproate => H2O + H+ + delta1-Piperideine-2-carboxylate  (cytosol)
   Genes: none (spontaneous)

369. Urea transport via facilitate diffusion
   Urea [extracellular] <=> Urea [cytosol]
   Genes: none (spontaneous)

370. sulfate transport in via proton symport, EC 2.A.53.-.-
   Sulfate [extracellular] + H+ [extracellular] <=> Sulfate [cytosol] + H+ [cytosol]
   Genes: UNIVERSAL

371. ATP:sulfate adenylyltransferase, EC 2.7.7.4
   ATP + Sulfate + H+ <=> PPi + APS  (cytosol)
   Genes: GAPFILLING

372. chlorideion transport out via diffusion
   Cl- [extracellular] <=> Cl- [cytosol]
   Genes: UNIVERSAL

373. magnesium transport via ABC system, EC 3.6.3.2, 7.2.2.m
   H2O [cytosol] + ATP [cytosol] + Mg_Mg [extracellular] => ADP [cytosol] + Phosphate [cytosol] + H+ [cytosol] + Mg_Mg [cytosol]
   Genes: UNIVERSAL

374. Fe3+-ABC transport, EC 3.6.3.30, 7.2.2.e
   H2O [cytosol] + ATP [cytosol] + fe3 [extracellular] => ADP [cytosol] + Phosphate [cytosol] + H+ [cytosol] + fe3 [cytosol]
   Genes: UNIVERSAL

375. iron (II) transport via ABC system
   H2O [cytosol] + ATP [cytosol] + Fe2+ [extracellular] => ADP [cytosol] + Phosphate [cytosol] + H+ [cytosol] + Fe2+ [cytosol]
   Genes: UNIVERSAL

376. dTDP-4-dehydro-6-deoxy-D-glucose 3,5-epimerase, EC 5.1.3.13
   dTDP-4-oxo-6-deoxy-D-glucose <=> dTDP-4-oxo-L-rhamnose  (cytosol)
   Genes: INITIALGAPFILLING

377. UDP-2,3-bis(3-hydroxytetradecanoyl)glucosamine diphosphatase, EC 3.6.1.-
   H2O + UDP-2,3-bis(3-hydroxytetradecanoyl)glucosamine => UMP + Lipid X  (cytosol)
   Genes: INITIALGAPFILLING

378. Octaprenyl-hydroxybenzoate decarboxylase, EC 4.1.1.-
   H+ + 3-Octaprenyl-4-hydroxybenzoate => CO2 + 2-Octaprenylphenol  (cytosol)
   Genes: INITIALGAPFILLING

379. D-glycero-D-manno-hepose 1-phosphate adenyltransferase, EC 2.7.-.-
   ATP + D-Glycero-D-manno-heptose1-phosphate <=> PPi + ADP-D-glycero-D-manno-heptose  (cytosol)
   Genes: INITIALGAPFILLING

380. ADP-D-glycero-D-manno-heptose 6-epimerase, EC 5.1.3.20
   ADP-D-glycero-D-manno-heptose <=> ADP-L-glycero-D-manno-heptose  (cytosol)
   Genes: INITIALGAPFILLING

381. heptosyltransferase I (LPS core synthesis), EC 2.4.1.-
   kdo2-lipid a + ADP-L-glycero-D-manno-heptose <=> ADP + heptosyl-kdo2-lipidA  (cytosol)
   Genes: INITIALGAPFILLING

382. heptosyltransferase II (LPS core synthesis), EC 2.4.1.-
   ADP-L-glycero-D-manno-heptose + heptosyl-kdo2-lipidA <=> ADP + heptosyl-heptosyl-kdo2-lipidA  (cytosol)
   Genes: INITIALGAPFILLING

383. LPS heptose kinase I (LPS core synthesis), EC 2.7.-.-
   ATP + heptosyl-heptosyl-kdo2-lipidA <=> ADP + phospho-heptosyl-heptosyl-kdo2-lipidA  (cytosol)
   Genes: INITIALGAPFILLING

384. heptosyltransferase III (LPS core synthesis), EC 2.4.1.-
   ADP-L-glycero-D-manno-heptose + phospho-heptosyl-heptosyl-kdo2-lipidA <=> ADP + heptosyl-phospho-heptosyl-heptosyl-kdo2-lipidA  (cytosol)
   Genes: INITIALGAPFILLING

385. LPS heptose kinase II (LPS core synthesis)
   ATP + heptosyl-phospho-heptosyl-heptosyl-kdo2-lipidA <=> ADP + phospho-heptosyl-phospho-heptosyl-heptosyl-kdo2-lipidA  (cytosol)
   Genes: INITIALGAPFILLING

386. 3-deoxy-D-manno-octulosonic acid transferase III (LPS core biosynthesis)
   CMP-KDO + phospho-heptosyl-phospho-heptosyl-heptosyl-kdo2-lipidA <=> CMP + kdo-phospho-heptosyl-phospho-heptosyl-heptosyl-kdo2-lipidA  (cytosol)
   Genes: INITIALGAPFILLING

387. D-glycero-D-manno-heptose 7-phosphate kinase, EC 2.7.-.-
   ATP + D-Glycero-D-manno-heptose7-phosphate <=> ADP + D-Glycero-D-manno-heptose1-7-bisphosphate  (cytosol)
   Genes: INITIALGAPFILLING

388. Endotoxin Synthesis (myristoyl transferase), EC 2.3.1.-
   Lauroyl-KDO2-lipid IV(A) + Myristoyl-ACP => kdo2-lipid a + ACP  (cytosol)
   Genes: INITIALGAPFILLING

389. hydrogen-sulfide:NADP+ oxidoreductase, EC 1.8.2.2
   3 NADPH + 4 H+ + Sulfite => 3 H2O + 3 NADP + H2S  (cytosol)
   Genes: GAPFILLING

390. alpha-D-Glucose 1-phosphate 1,6-phosphomutase, EC 5.4.2.5
   Glucose-1-phosphate <=> D-glucose-6-phosphate  (cytosol)
   Genes: GAPFILLING

391. alpha-D-Glucose 6-phosphate ketol-isomerase, EC 5.1.3.15
   D-glucose-6-phosphate <=> beta-D-Glucose 6-phosphate  (cytosol)
   Genes: peg.870

392. chorismate pyruvate-lyase (4-hydroxybenzoate-forming), EC 4.1.3.40
   Chorismate => Pyruvate + 4-Hydroxybenzoate  (cytosol)
   Genes: GAPFILLING

393. glycolaldehyde:NAD+ oxidoreductase, EC 1.2.1.21
   H2O + NAD + Glycolaldehyde <=> NADH + 2 H+ + Glycolate  (cytosol)
   Genes: GAPFILLING

394. (S)-2-Hydroxy-acid:oxygen 2-oxidoreductase, EC 1.1.3.15
   O2 + Glycolate => H2O2 + Glyoxalate  (cytosol)
   Genes: peg.41

395. 5,10-Methylenetetrahydrofolate:dUMP C-methyltransferase, EC 2.1.1.45
   5-10-Methylenetetrahydrofolate + dUMP => dTMP + Dihydrofolate  (cytosol)
   Genes: GAPFILLING

396. dTTP:alpha-D-glucose-1-phosphate thymidylyltransferase, EC 2.7.7.33
   Glucose-1-phosphate + TTP <=> PPi + dTDPglucose  (cytosol)
   Genes: GAPFILLING

397. L-Histidinol-phosphate phosphohydrolase, EC 3.1.3.15
   H2O + L-histidinol-phosphate => Phosphate + H+ + L-Histidinol  (cytosol)
   Genes: GAPFILLING

398. 3-Deoxy-D-manno-octulosonate-8-phosphate 8-phosphohydrolase, EC 3.1.3.45
   H2O + 3-Deoxy-D-manno-octulosonate8-phosphate => Phosphate + H+ + KDO  (cytosol)
   Genes: GAPFILLING

399. 2-Amino-4-hydroxy-6-(erythro-1,2,3-trihydroxypropyl), EC 3.1.3.1
   3 H2O + 7,8-Dihydroneopterin 3'-triphosphate => 3 Phosphate + 3 H+ + Dihydroneopterin  (cytosol)
   Genes: GAPFILLING

400. pyrimidine phosphatase, EC 3.1.3.-
   H2O + 5-Amino-6--5-phosphoribitylaminouracil => Phosphate + H+ + 4--1-D-Ribitylamino-5-aminouracil  (cytosol)
   Genes: GAPFILLING

401. Manganese-ABC transport, EC 3.6.3.35, 3.A.1.15.-, 7.2.2.c
   H2O [cytosol] + ATP [cytosol] + Mn2+ [extracellular] => ADP [cytosol] + Phosphate [cytosol] + Mn2+ [cytosol] + H+ [cytosol]
   Genes: GAPFILLING

402. Zinc-ABC transport, EC 3.A.1.15.-, 7.2.2.s
   H2O [cytosol] + ATP [cytosol] + Zn2+ [extracellular] => ADP [cytosol] + Phosphate [cytosol] + Zn2+ [cytosol] + H+ [cytosol]
   Genes: GAPFILLING

403. Cobalt-ABC transport
   H2O [cytosol] + ATP [cytosol] + Co2+ [extracellular] => ADP [cytosol] + Phosphate [cytosol] + H+ [cytosol] + Co2+ [cytosol]
   Genes: GAPFILLING

404. Spermidine-ABC transport, EC 3.6.3.31
   H2O [cytosol] + ATP [cytosol] + Spermidine [extracellular] => ADP [cytosol] + Phosphate [cytosol] + H+ [cytosol] + Spermidine [cytosol]
   Genes: GAPFILLING

405. S-(5-deoxy-D-ribos-5-yl)-L-homocysteine homocysteine-lyase, EC 4.4.1.21
   S-Ribosylhomocysteine <=> Homocysteine + 4-5-dihydroxy-2-3-pentanedione  (cytosol)
   Genes: GAPFILLING

406. Copper transport via ABC system
   H2O [cytosol] + ATP [cytosol] + Cu2+ [extracellular] => ADP [cytosol] + Phosphate [cytosol] + Cu2+ [cytosol] + H+ [cytosol]
   Genes: GAPFILLING

407. ATP:adenosine 5'-phosphotransferase, EC 2.7.1.74
   ATP + Adenosine <=> ADP + AMP  (cytosol)
   Genes: GAPFILLING

408. calcium transport via ABC system, EC 3.6.3.-
   H2O [cytosol] + ATP [cytosol] + Ca2+ [extracellular] => ADP [cytosol] + Phosphate [cytosol] + Ca2+ [cytosol] + H+ [cytosol]
   Genes: GAPFILLING

409. Proton sodium antiport
   H+ [cytosol] + Na+_Na [extracellular] <=> H+ [extracellular] + Na+_Na [cytosol]
   Genes: peg.1223